Pathway: Metabolic pathways - Mugil cephalus (flathead mullet) (part 8 of 14)
KEGG pathway mcep01100
Organism: Mugil cephalus (flathead mullet) (Eukaryotes > Animals > Fishes > other Teleostei)
Projected from a reference pathway through KEGG orthologs, so not all of it need apply to this organism.

Further reactions:
  2,5-Dichloro-4-oxohex-2-enedioate <=> 2,5-Dichloro-carboxymethylenebut-2-en-4-olide. 2,5-Dichloro-carboxymethylenebut-2-en-4-olide + H2O <=> 2,5-Dichloro-4-oxohex-2-enedioate (R06835, EC 3.1.1.45). Catalysed by carboxymethylenebutenolidase: cmbl (124995406).
  L-Glutamate <=> L-Glutamine. L-Glutamine + H2O <=> L-Glutamate + Ammonia (R00256, EC 3.5.1.2). Catalysed by glutaminase: 125000722, gls2b (125006424), glsb (125017358), 125021691.
  2-Oxoglutaramate <=> 2-Oxoglutarate. 2-Oxoglutaramate + H2O <=> 2-Oxoglutarate + Ammonia (R00269, EC 3.5.1.3). Catalysed by omega-amidase: nit2 (125009822).
  L-Glutamate <=> (S)-1-Pyrroline-5-carboxylate. (S)-1-Pyrroline-5-carboxylate + NAD+ + 2 H2O <=> L-Glutamate + NADH + H+ (R00707, EC 1.2.1.88). Catalysed by 1-pyrroline-5-carboxylate dehydrogenase: aldh4a1.
  2-Oxoglutarate <=> L-Glutamate. L-Glutamate + NAD+ + H2O <=> 2-Oxoglutarate + Ammonia + NADH + H+ (R00243, EC 1.4.1.3). Catalysed by glutamate dehydrogenase (NAD(P)+): 125018504, glud1b.
  Glycine + 2-Oxoglutarate <=> Glyoxylate + L-Glutamate. Glycine + H2O + Oxygen <=> Glyoxylate + Ammonia + Hydrogen peroxide (R00366, EC 1.4.3.3). Catalysed by D-amino-acid oxidase: 125012174.
  Glyoxylate <=> Glycolate. Glycolate + NADP+ <=> Glyoxylate + NADPH + H+ (R00465, EC 1.1.1.79). Catalysed by glyoxylate/hydroxypyruvate reductase: grhprb, grhpra.
  Glyoxylate <=> (4R)-4-Hydroxy-2-oxoglutarate. (4R)-4-Hydroxy-2-oxoglutarate <=> Pyruvate + Glyoxylate (R00471, EC 4.1.3.16). Catalysed by 4-hydroxy-2-oxoglutarate aldolase: hoga1 (125002125).
  (4R)-4-Hydroxy-2-oxoglutarate <=> L-erythro-4-Hydroxyglutamate. L-erythro-4-Hydroxyglutamate + 2-Oxoglutarate <=> (4R)-4-Hydroxy-2-oxoglutarate + L-Glutamate (R05052, EC 2.6.1.1). Catalysed by aspartate aminotransferase, cytoplasmic: 125002077, got1l1, got1; aspartate aminotransferase, mitochondrial: 125005420.
  L-erythro-4-Hydroxyglutamate <=> L-1-Pyrroline-3-hydroxy-5-carboxylate. L-1-Pyrroline-3-hydroxy-5-carboxylate + NAD+ + 2 H2O <=> L-erythro-4-Hydroxyglutamate + NADH + H+ (R04444, EC 1.2.1.88). Catalysed by 1-pyrroline-5-carboxylate dehydrogenase: aldh4a1.
  L-erythro-4-Hydroxyglutamate <=> L-1-Pyrroline-3-hydroxy-5-carboxylate. L-1-Pyrroline-3-hydroxy-5-carboxylate + NADP+ + 2 H2O <=> L-erythro-4-Hydroxyglutamate + NADPH + H+ (R04445, EC 1.2.1.88). Catalysed by 1-pyrroline-5-carboxylate dehydrogenase: aldh4a1.
  L-erythro-4-Hydroxyglutamate <=> L-4-Hydroxyglutamate semialdehyde. L-erythro-4-Hydroxyglutamate + NADH + H+ <=> L-4-Hydroxyglutamate semialdehyde + NAD+ + H2O (R05051, EC 1.2.1.88). Catalysed by 1-pyrroline-5-carboxylate dehydrogenase: aldh4a1.
  L-Serine + Glyoxylate <=> Glycine + Hydroxypyruvate. L-Serine + Pyruvate <=> Hydroxypyruvate + L-Alanine (R00585, EC 2.6.1.51). Catalysed by alanine-glyoxylate transaminase / serine-glyoxylate transaminase / serine-pyruvate transaminase: agxta, agxtb.
  Pyridoxine <=> Pyridoxine phosphate. ATP + Pyridoxine <=> ADP + Pyridoxine phosphate (R01909, EC 2.7.1.35). Catalysed by pyridoxine kinase: 125018009, pdxkb (125018973).
  Pyridoxine <=> Pyridoxine phosphate. Pyridoxine + Orthophosphate <=> Pyridoxine phosphate + H2O (R01911, EC 3.1.3.74). Catalysed by pyridoxal phosphatase: 125011905; pyridoxal phosphate phosphatase PHOSPHO2: phospho2 (125006010).
  Hydroxypyruvate <=> 2-Hydroxy-3-oxopropanoate (R01394, EC 5.3.1.22). Catalysed by hydroxypyruvate isomerase: hyi (125008868).
  Glycine <=> L-2-Amino-3-oxobutanoic acid. Acetyl-CoA + Glycine <=> CoA + L-2-Amino-3-oxobutanoic acid (R00371, EC 2.3.1.29). Catalysed by glycine C-acetyltransferase: gcat (124998386).
  Glycine <=> L-Threonine. L-Threonine <=> Glycine + Acetaldehyde (R00751, EC 4.1.2.48). Catalysed by threonine aldolase: tha1 (125022438).
  L-Threonine <=> L-2-Amino-3-oxobutanoic acid. L-Threonine + NAD+ <=> L-2-Amino-3-oxobutanoic acid + NADH + H+ (R01465, EC 1.1.1.103). Catalysed by threonine 3-dehydrogenase: tdh (124999114), tdh2 (125023788).
  L-Aspartate <=> N-Acetyl-L-aspartate. Acetyl-CoA + L-Aspartate <=> CoA + N-Acetyl-L-aspartate (R00487, EC 2.3.1.17). Catalysed by aspartate N-acetyltransferase: aspnat (125003591), 125004525.
  L-Aspartate <=> N-Acetyl-L-aspartate. N-Acetyl-L-aspartate + H2O <=> Acetate + L-Aspartate (R00488, EC 3.5.1.15). Catalysed by aspartoacylase: aspa (125021046).
  D-Aspartate <=> Oxaloacetate. D-Aspartate + H2O + Oxygen <=> Oxaloacetate + Ammonia + Hydrogen peroxide (R00359, EC 1.4.3.1). Catalysed by D-aspartate oxidase: ddo (125023408).
  Acetate <=> Acetyl adenylate. ATP + Acetate <=> Diphosphate + Acetyl adenylate (R00316, EC 6.2.1.1). Catalysed by acetyl-CoA synthetase: acss1, acss2, acss2l.
  Acetyl adenylate <=> Acetyl-CoA. Acetyl adenylate + CoA <=> AMP + Acetyl-CoA (R00236, EC 6.2.1.1). Catalysed by acetyl-CoA synthetase: acss1, acss2, acss2l.
  Acetaldehyde <=> Acetate. Acetaldehyde + NAD+ + H2O <=> Acetate + NADH + H+ (R00710, EC 1.2.1.3). Catalysed by aldehyde dehydrogenase (NAD+): aldh16a1, 125013531, 125014106, 125016696, 125021607; aldehyde dehydrogenase family 9 member A1: aldh9a1a.1, aldh9a1b; aldehyde dehydrogenase family 7 member A1: aldh7a1.
  Acetaldehyde <=> Acetate. Acetaldehyde + NADP+ + H2O <=> Acetate + NADPH + H+ (R00711, EC 1.2.1.5). Catalysed by aldehyde dehydrogenase (NAD(P)+): aldh3b1, aldh3b4.
  Pyruvate <=> (R)-Lactate. (R)-Lactate + 2 Ferricytochrome c <=> Pyruvate + 2 Ferrocytochrome c + 2 H+ (R00197, EC 1.1.2.4). Catalysed by D-lactate dehydrogenase (cytochrome): ldhd (125014348).
  Acetyl phosphate <=> Acetate. Acetyl phosphate + H2O <=> Acetate + Orthophosphate (R00317, EC 3.6.1.7). Catalysed by acylphosphatase: 125002504, 125018524.
  Pyruvate <=> Acetyl-CoA. Pyruvate + CoA + NAD+ <=> Acetyl-CoA + CO2 + NADH + H+ (R00209, EC 1.2.1.104). Catalysed by pyruvate dehydrogenase E1 component subunit alpha: 124995382, pdha1a (125020901); pyruvate dehydrogenase E1 component subunit beta: pdhb (125006310); dihydrolipoyl dehydrogenase: dldh; pyruvate dehydrogenase E2 component (dihydrolipoyllysine-residue acetyltransferase): dlat (125021051).
  Pyruvate <=> (S)-Lactate. (S)-Lactate + NAD+ <=> Pyruvate + NADH + H+ (R00703, EC 1.1.1.27). Catalysed by L-lactate dehydrogenase: ldhba (125000004), ldha (125014672), ldhbb (125015566).
  Pyruvate <=> L-Cysteine. L-Cysteine + H2O <=> Hydrogen sulfide + Pyruvate + Ammonia (R00782, EC 4.4.1.1, 4.4.1.13). Catalysed by kynurenine---oxoglutarate transaminase / cysteine-S-conjugate beta-lyase / glutamine---phenylpyruvate transaminase: kyat1, 124997096, 125009809; cystathionine gamma-lyase: 125009426.
  L-Cystine <=> Thiocysteine. L-Cystine + H2O <=> Pyruvate + Ammonia + Thiocysteine (R02408, EC 4.4.1.1, 4.4.1.13). Catalysed by kynurenine---oxoglutarate transaminase / cysteine-S-conjugate beta-lyase / glutamine---phenylpyruvate transaminase: kyat1, 124997096, 125009809; cystathionine gamma-lyase: 125009426.
  L-Cysteate <=> 3-Sulfopyruvate. L-Cysteate + 2-Oxoglutarate <=> 3-Sulfopyruvate + L-Glutamate (R02433, EC 2.6.1.1). Catalysed by aspartate aminotransferase, cytoplasmic: 125002077, got1l1, got1; aspartate aminotransferase, mitochondrial: 125005420.
  Pyruvate <=> Mercaptopyruvate. Mercaptopyruvate + Thioredoxin <=> Hydrogen sulfide + Pyruvate + Thioredoxin disulfide (R03105, EC 2.8.1.2). Catalysed by thiosulfate/3-mercaptopyruvate sulfurtransferase: mpst (125003867).
  Mercaptopyruvate <=> L-Cysteine. L-Cysteine + 2-Oxoglutarate <=> Mercaptopyruvate + L-Glutamate (R00895, EC 2.6.1.3). Catalysed by cysteine transaminase: zgc:110843 (125007862).
  3-Sulfinylpyruvate <=> 3-Sulfino-L-alanine. 3-Sulfino-L-alanine + 2-Oxoglutarate <=> 3-Sulfinylpyruvate + L-Glutamate (R02619, EC 2.6.1.1). Catalysed by aspartate aminotransferase, cytoplasmic: 125002077, got1l1, got1; aspartate aminotransferase, mitochondrial: 125005420.
  3-Sulfino-L-alanine <=> L-Cysteine. L-Cysteine + Oxygen <=> 3-Sulfino-L-alanine (R00893, EC 1.13.11.20). Catalysed by cysteine dioxygenase: cdo1 (125012494).
  L-Cysteine + [Enzyme]-cysteine <=> [Enzyme]-S-sulfanylcysteine. [Enzyme]-cysteine + L-Cysteine <=> [Enzyme]-S-sulfanylcysteine + L-Alanine (R07460, EC 2.8.1.7). Catalysed by cysteine desulfurase: nfs1 (125006256).
  3-Sulfino-L-alanine <=> Hypotaurine. 3-Sulfino-L-alanine <=> Hypotaurine + CO2 (R02466, EC 4.1.1.15, 4.1.1.29). Catalysed by glutamate decarboxylase: gad2, 125010537, 125017861; sulfinoalanine decarboxylase / aspartate 1-decarboxylase: csad, 125015777, 125015850.
  Taurine <=> L-Cysteate. L-Cysteate <=> Taurine + CO2 (R01682, EC 4.1.1.15, 4.1.1.29). Catalysed by glutamate decarboxylase: gad2, 125010537, 125017861; sulfinoalanine decarboxylase / aspartate 1-decarboxylase: csad, 125015777, 125015850.
  Hypotaurine <=> Taurine. Hypotaurine + NADPH + H+ + Oxygen <=> Taurine + NADP+ + H2O (R12959, EC 1.8.1.-). Catalysed by dimethylaniline monooxygenase (N-oxide forming) / hypotaurine monooxygenase: 125008844, 125009449, 125009462, 125009710, 125009711.
  Mercaptopyruvate <=> L-Cysteine. L-Cysteine + 2-Oxoglutarate <=> Mercaptopyruvate + Glutamate (R00896, EC 2.6.1.1). Catalysed by aspartate aminotransferase, cytoplasmic: 125002077, got1l1, got1; aspartate aminotransferase, mitochondrial: 125005420.
  Phosphoenolpyruvate <=> Pyruvate. Nucleoside triphosphate + Pyruvate <=> NDP + Phosphoenolpyruvate (R02320, EC 2.7.1.40). Catalysed by pyruvate kinase: pkma, 125014881, pklr.
  Oxaloacetate <=> L-Aspartate. L-Aspartate + H2O + Oxygen <=> Oxaloacetate + Ammonia + Hydrogen peroxide (R00357, EC 1.4.3.2). Catalysed by L-amino-acid oxidase: 125009163, il4i1, 125024027, 125024064.
  2-Oxoglutarate <=> Succinyl-CoA. 2-Oxoglutarate + CoA + NAD+ <=> Succinyl-CoA + CO2 + NADH + H+ (R08549, EC 1.2.1.105). Catalysed by 2-oxoglutarate dehydrogenase E1 component: ogdhb, ogdha, ogdhl; dihydrolipoyl dehydrogenase: dldh; 2-oxoglutarate dehydrogenase E2 component (dihydrolipoamide succinyltransferase): 124998717, dlst.
  D-Glutamate <=> D-Glutamine. D-Glutamine + H2O <=> D-Glutamate + Ammonia (R01579, EC 3.5.1.2). Catalysed by glutaminase: 125000722, gls2b, glsb, 125021691.
  D-Glutamate <=> 5-Oxo-D-proline. D-Glutamate <=> 5-Oxo-D-proline + H2O (R01583, EC 4.2.1.48). Catalysed by D-glutamate cyclase: dglucy (125023124).
  trans,trans-Farnesyl diphosphate <=> Squalene. 2 trans,trans-Farnesyl diphosphate + NADPH + H+ <=> Squalene + 2 Diphosphate + NADP+ (R06223, EC 2.5.1.21). Catalysed by farnesyl-diphosphate farnesyltransferase: fdft1.
  Lanosterol <=> 4,4-Dimethyl-5alpha-cholesta-8,14,24-trien-3beta-ol. Lanosterol + 6 Reduced ferredoxin + 6 H+ + 3 Oxygen <=> 4,4-Dimethyl-5alpha-cholesta-8,14,24-trien-3beta-ol + Formate + 6 Oxidized ferredoxin + 4 H2O (R12323, EC 1.14.15.36). Catalysed by sterol 14alpha-demethylase: cyp51a1.
  Zymosterol <=> 5alpha-Cholesta-7,24-dien-3beta-ol (R04804, EC 5.3.3.5). Catalysed by cholestenol Delta-isomerase: 125011872.
  Desmosterol <=> Cholesterol. Cholesterol + NADP+ <=> Desmosterol + H+ + NADPH (R01457, EC 1.3.1.72). Catalysed by Delta24-sterol reductase: dhcr24.
  7-Dehydrodesmosterol <=> 7-Dehydrocholesterol. 7-Dehydrodesmosterol + NADPH + H+ <=> 7-Dehydrocholesterol + NADP+ (R07507, EC 1.3.1.72). Catalysed by Delta24-sterol reductase: dhcr24.
  Lathosterol <=> 5alpha-Cholesta-7,24-dien-3beta-ol. Lathosterol + NADP+ <=> 5alpha-Cholesta-7,24-dien-3beta-ol + NADPH + H+ (R05703, EC 1.3.1.72). Catalysed by Delta24-sterol reductase: dhcr24.
  2-Methylpropanoyl-CoA <=> 2-Methylprop-2-enoyl-CoA. 2-Methylpropanoyl-CoA + Acceptor <=> 2-Methylprop-2-enoyl-CoA + Reduced acceptor (R02661, EC 1.3.8.1, 1.3.8.5, 1.3.8.7, 1.3.99.-). Catalysed by butyryl-CoA dehydrogenase: acads; acyl-CoA dehydrogenase: acadm; short-chain 2-methylacyl-CoA dehydrogenase: acadsb; isobutyryl-CoA dehydrogenase: acad8 (125013071).
  2-Methylprop-2-enoyl-CoA <=> (S)-3-Hydroxyisobutyryl-CoA. 2-Methylprop-2-enoyl-CoA + H2O <=> (S)-3-Hydroxyisobutyryl-CoA (R04224, EC 4.2.1.17). Catalysed by enoyl-CoA hydratase: echs1; enoyl-CoA hydratase / 3-hydroxyacyl-CoA dehydrogenase / 3,2-trans-enoyl-CoA isomerase: ehhadh; enoyl-CoA hydratase / long-chain 3-hydroxyacyl-CoA dehydrogenase: hadhab.
  (S)-3-Hydroxyisobutyryl-CoA <=> (S)-3-Hydroxyisobutyrate. (S)-3-Hydroxyisobutyryl-CoA + H2O <=> CoA + (S)-3-Hydroxyisobutyrate (R05064, EC 3.1.2.4). Catalysed by 3-hydroxyisobutyryl-CoA hydrolase: hibch.
  (S)-Methylmalonate semialdehyde <=> Propanoyl-CoA. (S)-Methylmalonate semialdehyde + CoA + NAD+ <=> Propanoyl-CoA + CO2 + NADH + H+ (R00935, EC 1.2.1.27). Catalysed by malonate-semialdehyde dehydrogenase (acetylating) / methylmalonate-semialdehyde dehydrogenase: 124998974, aldh6a1.
  (S)-Methylmalonate semialdehyde <=> Methylmalonate. (S)-Methylmalonate semialdehyde + NAD+ + H2O <=> Methylmalonate + NADH + H+ (R03869, EC 1.2.1.3). Catalysed by aldehyde dehydrogenase (NAD+): aldh16a1, 125013531, 125014106, 125016696, 125021607; aldehyde dehydrogenase family 9 member A1: aldh9a1a.1, aldh9a1b; aldehyde dehydrogenase family 7 member A1: aldh7a1.
  (S)-Methylmalonate semialdehyde <=> Methylmalonate. Methylmalonate + Hydrogen peroxide <=> (S)-Methylmalonate semialdehyde + Oxygen + H2O (R03871, EC 1.2.3.1). Catalysed by aldehyde oxidase: 125001147, 125001148.
  (S)-Methylmalonate semialdehyde <=> L-3-Aminoisobutanoate. L-3-Aminoisobutanoate + 2-Oxoglutarate <=> (S)-Methylmalonate semialdehyde + L-Glutamate (R04188, EC 2.6.1.22). Catalysed by 4-aminobutyrate aminotransferase / (S)-3-amino-2-methylpropionate transaminase: abat.
  2-Methylpropanoyl-CoA <=> [Dihydrolipoyllysine-residue (2-methylpropanoyl)transferase] S-(2-methylpropanoyl)dihydrolipoyllysine. 2-Methylpropanoyl-CoA + Enzyme N6-(dihydrolipoyl)lysine <=> CoA + [Dihydrolipoyllysine-residue (2-methylpropanoyl)transferase] S-(2-methylpropanoyl)dihydrolipoyllysine (R02662, EC 2.3.1.168). Catalysed by 2-oxoisovalerate dehydrogenase E2 component (dihydrolipoyl transacylase): dbt.
  (9Z,12Z,15Z)-Octadecatrienoic acid <=> Phosphatidylcholine. Phosphatidylcholine + H2O <=> 1-Acyl-sn-glycero-3-phosphocholine + (9Z,12Z,15Z)-Octadecatrienoic acid (R07859, EC 3.1.1.4). Catalysed by secretory phospholipase A2: pla2g3 (124996716), 124996814, pla2g10 (124998044), pla2g12a (125003772), 125003950, 125011850, pla2g1b (125011851), 125012413, proca1 (125014142), pla2g12b (125018320); phospholipase B1, membrane-associated: 124999095, 124999530, plb1 (125023146), 125023391; cytosolic phospholipase A2: 124998015, 125000784, 125000785, 125001211, 125001212, 125001218, 125009703; calcium-independent phospholipase A2: pla2g6 (125003837); HRAS-like suppressor 3: plaat1l (125000684), 125008549, 125008631.
  Phosphatidylcholine <=> Phosphatidate. Phosphatidylcholine + H2O <=> Phosphatidate + Choline (R01310, EC 3.1.4.4). Catalysed by phospholipase D1/2: pld2 (125021131), pld1a (125023677), pld1b (125024461); phospholipase D3/4: pld7 (125008151), pld3 (125013691), 125023758.
  Phosphatidylcholine <=> Phosphatidylserine. Phosphatidylcholine + L-Serine <=> Phosphatidylserine + Choline (R07377). Catalysed by phosphatidylserine synthase 1: ptdss1a (125016271), ptdss1b (125019426).
  (9Z,12Z,15Z)-Octadecatrienoic acid <=> Phosphatidylcholine. Phosphatidylcholine + H2O <=> 2-Acyl-sn-glycero-3-phosphocholine + (9Z,12Z,15Z)-Octadecatrienoic acid (R07860, EC 3.1.1.32). Catalysed by HRAS-like suppressor 3: plaat1l, 125008549, 125008631.
  Phenylpyruvate <=> 2-Hydroxyphenylacetate. Phenylpyruvate + Oxygen <=> 2-Hydroxyphenylacetate + CO2 (R01372, EC 1.13.11.27). Catalysed by 4-hydroxyphenylpyruvate dioxygenase: hpdb, hpda.
  L-Phenylalanine <=> Phenylpyruvate. L-Phenylalanine + H2O + Oxygen <=> Phenylpyruvate + Ammonia + Hydrogen peroxide (R00689, EC 1.4.3.2). Catalysed by L-amino-acid oxidase: 125009163, il4i1, 125024027, 125024064.
  Phenylacetic acid <=> Phenylacetaldehyde. Phenylacetaldehyde + NAD+ + H2O <=> Phenylacetic acid + NADH + H+ (R02536, EC 1.2.1.5). Catalysed by aldehyde dehydrogenase (NAD(P)+): aldh3b1, aldh3b4.
  Phenylacetic acid <=> Phenylacetaldehyde. Phenylacetaldehyde + NADP+ + H2O <=> Phenylacetic acid + NADPH + H+ (R02537, EC 1.2.1.5). Catalysed by aldehyde dehydrogenase (NAD(P)+): aldh3b1, aldh3b4.
  3-Fumarylpyruvate <=> Fumarate + Pyruvate. 3-Fumarylpyruvate + H2O <=> Fumarate + Pyruvate (R01085, EC 3.7.1.5). Catalysed by acylpyruvate hydrolase: fahd1 (124997875).
  Gentisate aldehyde <=> 2,5-Dihydroxybenzoate. 2,5-Dihydroxybenzoate + Hydrogen peroxide <=> Gentisate aldehyde + Oxygen + H2O (R02657, EC 1.2.3.1). Catalysed by aldehyde oxidase: 125001147, 125001148.
  L-Phenylalanine <=> Phenethylamine. L-Phenylalanine <=> Phenethylamine + CO2 (R00699, EC 4.1.1.28). Catalysed by aromatic-L-amino-acid/L-tryptophan decarboxylase: ddc.
  L-Phenylalanine <=> L-Tyrosine. Tetrahydrobiopterin + L-Phenylalanine + Oxygen <=> Dihydrobiopterin + L-Tyrosine + H2O (R01795, EC 1.14.16.1). Catalysed by phenylalanine-4-hydroxylase: pah (125000312).
  L-Tyrosine + 3,4-Dihydroxy-L-phenylalanine <=> Dopaquinone. 3,4-Dihydroxy-L-phenylalanine + L-Tyrosine + Oxygen <=> Dopaquinone + 3,4-Dihydroxy-L-phenylalanine + H2O (R02078, EC 1.14.18.1). Catalysed by tyrosinase: tyr, 125021303.
  4-Hydroxyphenylacetaldehyde <=> 4-Hydroxyphenylacetate. 4-Hydroxyphenylacetaldehyde + NAD+ + H2O <=> 4-Hydroxyphenylacetate + NADH + H+ (R02695, EC 1.2.1.5). Catalysed by aldehyde dehydrogenase (NAD(P)+): aldh3b1, aldh3b4.
  4-Hydroxyphenylacetaldehyde <=> 4-Hydroxyphenylacetate. 4-Hydroxyphenylacetaldehyde + NADP+ + H2O <=> 4-Hydroxyphenylacetate + NADPH + H+ (R02697, EC 1.2.1.5). Catalysed by aldehyde dehydrogenase (NAD(P)+): aldh3b1, aldh3b4.
  Mandelonitrile <=> Prunasin. Prunasin + H2O <=> Mandelonitrile + D-Glucose (R02558, EC 3.2.1.21). Catalysed by beta-glucosidase: gba3 (125013004).
  Prunasin <=> Amygdalin. Prunasin + D-Glucose <=> Amygdalin + H2O (R02985, EC 3.2.1.21). Catalysed by beta-glucosidase: gba3.
  Quercetin <=> Isoquercitrin. Isoquercitrin + H2O <=> Quercetin + beta-D-Glucose (R13065, EC 3.2.1.21). Catalysed by beta-glucosidase: gba3.
  4-Coumaryl alcohol <=> p-Hydroxyphenyl lignin (R04007, EC 1.11.1.7). Catalysed by peroxiredoxin 6: prdx6 (125009247), 125011124.
  Coniferyl alcohol <=> Guaiacyl lignin (R02596, EC 1.11.1.7). Catalysed by peroxiredoxin 6: prdx6, 125011124.
  Sinapyl alcohol <=> Syringyl lignin (R03919, EC 1.11.1.7). Catalysed by peroxiredoxin 6: prdx6, 125011124.
  cis-Aconitate <=> Itaconate. cis-Aconitate <=> Itaconate + CO2 (R02243, EC 4.1.1.6). Catalysed by aconitate decarboxylase: acod1 (125018095).
  Citrate <=> beta-Citryl-L-glutamate. ATP + Citrate + L-Glutamate <=> ADP + Orthophosphate + beta-Citryl-L-glutamate (R10677, EC 6.3.1.17). Catalysed by beta-citrylglutamate/N-acetylaspartylglutamate synthase: rimkla (124997852).
  3-Phospho-D-glyceroyl phosphate <=> 2,3-Bisphospho-D-glycerate (R01662, EC 5.4.2.4). Catalysed by bisphosphoglycerate/phosphoglycerate mutase: bpgm.
  2,3-Bisphospho-D-glycerate <=> 3-Phospho-D-glycerate. 2,3-Bisphospho-D-glycerate + Protein histidine <=> 3-Phospho-D-glycerate + Protein N(tau)-phospho-L-histidine (R01516, EC 5.4.2.11). Catalysed by bisphosphoglycerate/phosphoglycerate mutase: bpgm.
  2,3-Bisphospho-D-glycerate <=> 2-Phospho-D-glycerate. 2,3-Bisphospho-D-glycerate + H2O <=> 2-Phospho-D-glycerate + Orthophosphate (R09532, EC 3.1.3.80). Catalysed by multiple inositol-polyphosphate phosphatase / 2,3-bisphosphoglycerate 3-phosphatase: 125018821, 125019222, 125022570, 125022886.
  D-Ribulose 5-phosphate <=> D-Ribulose. ATP + D-Ribulose <=> ADP + D-Ribulose 5-phosphate (R01526, EC 2.7.1.47). Catalysed by D-ribulokinase: fggy (125010338).
  GTP <=> GMP. GTP + H2O <=> GMP + Diphosphate (R00426, EC 3.6.1.9). Catalysed by ectonucleotide pyrophosphatase/phosphodiesterase family member 1/3: enpp1, 125019750.
  GMP <=> GDP. GDP + H2O <=> GMP + Orthophosphate (R00328, EC 3.6.1.5, 3.6.1.6). Catalysed by apyrase: entpd3, entpd1; ectonucleoside triphosphate diphosphohydrolase 5/6: 124998976, entpd6 (125018508), entpd5a (125023425); soluble calcium-activated nucleotidase 1: 124997248, cant1b (125003798); ectonucleoside triphosphate diphosphohydrolase 4: entpd4 (125012672).
  GDP <=> GTP. GTP + H2O <=> GDP + Orthophosphate (R00335, EC 3.6.1.5). Catalysed by apyrase: entpd3, entpd1.
  Guanosine 3'-diphosphate 5'-triphosphate <=> Guanosine 3',5'-bis(diphosphate). Guanosine 3'-diphosphate 5'-triphosphate + H2O <=> Guanosine 3',5'-bis(diphosphate) + Orthophosphate (R03409, EC 3.6.1.11). Catalysed by exopolyphosphatase: prune1 (125017098).
  Guanosine 3',5'-bis(diphosphate) <=> GDP. Guanosine 3',5'-bis(diphosphate) + H2O <=> GDP + Diphosphate (R00336, EC 3.1.7.2). Catalysed by guanosine-3',5'-bis(diphosphate) 3'-pyrophosphohydrolase: hddc3 (125005597).
  GDP <=> GTP. GTP + Pyruvate <=> GDP + Phosphoenolpyruvate (R00430, EC 2.7.1.40). Catalysed by pyruvate kinase: pkma, 125014881, pklr.
  GTP <=> 3',5'-Cyclic GMP. GTP <=> 3',5'-Cyclic GMP + Diphosphate (R00434, EC 4.6.1.1, 4.6.1.2). Catalysed by guanylate cyclase, other: 125008588, 125016493; adenylate cyclase 1: 125008823, 125011216; adenylate cyclase 2: adcy2a (125016395), adcy2b (125020520); adenylate cyclase 3: 124999397, adcy3a (125017029); adenylate cyclase 5: adcy5 (125017693); adenylate cyclase 6: 125015099, 125019197; adenylate cyclase 7: adcy7 (125005160); adenylate cyclase 8: si:dkey-206f10.1 (124999026), 125000626, adcy8 (125010885); adenylate cyclase 9: 124997289, adcy9a (125004196); guanylate cyclase soluble subunit alpha: gucy1a1 (125003959), gucy1a2 (125013944); guanylate cyclase soluble subunit beta: 125000763, gucy1b1 (125003960), 125013845; heat-stable enterotoxin receptor: gucy2ca (124997243), gucy2cb (125022262); guanylate cyclase 2D/E: 125008502; guanylate cyclase 2F: gc2 (125007400), gucy2f (125013644); atrial natriuretic peptide receptor 1: 125016709, 125019399; atrial natriuretic peptide receptor 2: npr2 (124996591), 125009554, 125022294, 125022640; guanylate cyclase 2G: gucy2g (125022811).
  3',5'-Cyclic GMP <=> GMP. 3',5'-Cyclic GMP + H2O <=> GMP (R01234, EC 3.1.4.17, 3.1.4.35). Catalysed by rod cGMP-specific 3',5'-cyclic phosphodiesterase subunit alpha: pde6a (125008022); cGMP-inhibited 3',5'-cyclic phosphodiesterase B: pde3b (125005197); dual 3',5'-cyclic-AMP and -GMP phosphodiesterase 11: pde11al (125015838), pde11a (125017180); calcium/calmodulin-dependent 3',5'-cyclic nucleotide phosphodiesterase: 124995962, 125006551, pde1cb (125010238), pde1a (125017889); rod cGMP-specific 3',5'-cyclic phosphodiesterase subunit beta: pde6b (124996214); cone cGMP-specific 3',5'-cyclic phosphodiesterase subunit alpha': 125018955, pde6c (125022751); retinal rod rhodopsin-sensitive cGMP 3',5'-cyclic phosphodiesterase subunit delta: pde6d (125009679); retinal rod rhodopsin-sensitive cGMP 3',5'-cyclic phosphodiesterase subunit gamma: 124998097, pde6gb (125022675); retinal cone rhodopsin-sensitive cGMP 3',5'-cyclic phosphodiesterase subunit gamma: pde6hb (124998467), 125003893, 125003894, 125005243; high affinity cGMP-specific 3',5'-cyclic phosphodiesterase 9: 125000653, pde9ac (125013026), si:dkey-219c10.4 (125017772), pde9aa (125018187); cGMP-specific 3',5'-cyclic phosphodiesterase: pde5aa (125001030), pde5ab (125018492); cGMP-dependent 3',5'-cyclic phosphodiesterase: pde2a (125013173); cAMP and cAMP-inhibited cGMP 3',5'-cyclic phosphodiesterase 10: pde10a (125018805); cGMP-inhibited 3',5'-cyclic phosphodiesterase A: 125013660, 125014874.
  Guanine <=> GMP. GMP + Diphosphate <=> Guanine + 5-Phospho-alpha-D-ribose 1-diphosphate (R01229, EC 2.4.2.8). Catalysed by hypoxanthine phosphoribosyltransferase: hprt1 (125008249), hprt1l (125014794).
  Xanthine <=> Xanthosine 5'-phosphate. Xanthosine 5'-phosphate + Diphosphate <=> Xanthine + 5-Phospho-alpha-D-ribose 1-diphosphate (R02142, EC 2.4.2.8). Catalysed by hypoxanthine phosphoribosyltransferase: hprt1, hprt1l.
  Xanthosine 5'-phosphate <=> Xanthosine. Xanthosine 5'-phosphate + H2O <=> Xanthosine + Orthophosphate (R02719, EC 3.1.3.5). Catalysed by 5'-nucleotidase: nt5c2l1, nt5c1bb, nt5c2b, 125014658, nt5c2a, nt5c1aa, 125021937, 125023235, 125023239, 125023240, 125023241; 5'-nucleotidase: nt5e, 125023215.
  Xanthosine <=> Xanthine. Xanthosine + Orthophosphate <=> Xanthine + alpha-D-Ribose 1-phosphate (R02297, EC 2.4.2.1). Catalysed by purine-nucleoside phosphorylase: pnp4a, pnp5b, pnp6, pnp4b, pnp5a.
  1,7-Dimethylxanthine <=> 5-Acetylamino-6-formylamino-3-methyluracil (R07940, EC 2.3.1.5). Catalysed by arylamine N-acetyltransferase: 125005824, 125005825.
  1,7-Dimethylxanthine <=> 1,7-Dimethyluric acid. 1,7-Dimethylxanthine + Oxygen + H2O <=> 1,7-Dimethyluric acid + Hydrogen peroxide (R07977, EC 1.17.3.2). Catalysed by xanthine dehydrogenase/oxidase: xdh.
  dGTP <=> dGMP. dGTP + H2O <=> dGMP + Diphosphate (R01855, EC 3.6.1.-). Catalysed by XTP/dITP diphosphohydrolase: itpa (125009084).
  Deoxyguanosine <=> dGMP. ATP + Deoxyguanosine <=> ADP + dGMP (R01967, EC 2.7.1.113). Catalysed by deoxycitidine/deoxyadenosine/deoxyguanosine kinase: dck (124996505), zgc:110540 (125021395); deoxyguanosine kinase: dguok (125012177).
  Deoxyguanosine <=> dGMP. dGMP + H2O <=> Deoxyguanosine + Orthophosphate (R01968, EC 3.1.3.5, 3.1.3.89). Catalysed by 5'-nucleotidase: nt5c2l1, nt5c1bb, nt5c2b, 125014658, nt5c2a, nt5c1aa, 125021937, 125023235, 125023239, 125023240, 125023241; 5'-deoxynucleotidase: hddc2 (124998980); 5'-nucleotidase: nt5e, 125023215.
  Deoxyguanosine <=> Guanine. Deoxyguanosine + Orthophosphate <=> Guanine + 2-Deoxy-D-ribose 1-phosphate (R01969, EC 2.4.2.1). Catalysed by purine-nucleoside phosphorylase: pnp4a, pnp5b, pnp6, pnp4b, pnp5a.
  Dihydrofolate <=> Folate. Dihydrofolate + NAD+ <=> Folate + NADH + H+ (R02235, EC 1.5.1.3). Catalysed by dihydrofolate reductase: dhfr, zgc:153031.
  Folate <=> Tetrahydrofolate. Tetrahydrofolate + 2 NAD+ <=> Folate + 2 NADH + 2 H+ (R00937, EC 1.5.1.3). Catalysed by dihydrofolate reductase: dhfr, zgc:153031.
  Tetrahydrofolate <=> 10-Formyltetrahydrofolate. 10-Formyltetrahydrofolate + NADP+ + H2O <=> Tetrahydrofolate + CO2 + NADPH + H+ (R00941, EC 1.5.1.6). Catalysed by formyltetrahydrofolate dehydrogenase: aldh1l2 (124999922), aldh1l1 (125007079).
  5,10-Methylenetetrahydrofolate <=> 5-Methyltetrahydrofolate. 5-Methyltetrahydrofolate + NADP+ <=> 5,10-Methylenetetrahydrofolate + NADPH + H+ (R01224, EC 1.5.1.53). Catalysed by methylenetetrahydrofolate reductase (NADPH): mthfr (125024165).
  Tetrahydrofolate <=> Folinic acid. Folinic acid + L-Glutamate <=> Tetrahydrofolate + N-Formyl-L-glutamate (R03189, EC 2.1.2.5). Catalysed by glutamate formiminotransferase / formiminotetrahydrofolate cyclodeaminase: ftcd.
  Folinic acid <=> 5,10-Methenyltetrahydrofolate. ATP + Folinic acid + H+ <=> ADP + Orthophosphate + 5,10-Methenyltetrahydrofolate (R02301, EC 6.3.3.2). Catalysed by 5-formyltetrahydrofolate cyclo-ligase: mthfs (125005985).
  5,10-Methenyltetrahydrofolate <=> 5-Formiminotetrahydrofolate. 5-Formiminotetrahydrofolate + H+ <=> 5,10-Methenyltetrahydrofolate + Ammonia (R02302, EC 4.3.1.4). Catalysed by glutamate formiminotransferase / formiminotetrahydrofolate cyclodeaminase: ftcd.
  Tetrahydrofolate <=> 10-Formyltetrahydrofolate. L-Methionyl-tRNA + 10-Formyltetrahydrofolate <=> Tetrahydrofolate + N-Formylmethionyl-tRNA (R03940, EC 2.1.2.9). Catalysed by methionyl-tRNA formyltransferase: mtfmt (125004952).
  Tetrahydrofolate <=> 5,10-Methenyltetrahydrofolate. 5'-Phosphoribosylglycinamide + 5,10-Methenyltetrahydrofolate + H2O <=> 5'-Phosphoribosyl-N-formylglycinamide + Tetrahydrofolate (R04326, EC 2.1.2.2). Catalysed by phosphoribosylamine--glycine ligase / phosphoribosylglycinamide formyltransferase / phosphoribosylformylglycinamidine cyclo-ligase: gart.
